Organism: Saccharomyces cerevisiae S288C
Source: YMDB

## Reactions of these enzymes among the pathway's metabolites
1. PA(14:1(9Z)/15:1(9Z)) + Hydrogen Ion + Cytidine triphosphate => Pyrophosphate + CDP-DG(14:1(9Z)/15:1(9Z)); enzyme: Phosphatidate cytidylyltransferase (CDS1), Phosphatidate cytidylyltransferase, mitochondrial (TAM41)
2. CDP-DG(14:1(9Z)/15:1(9Z)) + Glycerol 3-phosphate => PGP(16:0/16:0) + Hydrogen Ion + Cytidine monophosphate; enzyme: CDP-diacylglycerol--glycerol-3-phosphate 3-phosphatidyltransferase (PGS1)
3. PGP(16:0/16:0) + water => phosphate + PG(16:0/16:0); enzyme: Phosphatidylglycerophosphatase GEP4, mitochondrial (GEP4)
4. PG(16:0/16:0) + CDP-DG(15:1(9Z)/16:1(9Z)) => Cytidine monophosphate + Hydrogen Ion + CL(14:1(9Z)/15:1(9Z)/15:1(9Z)/16:1(9Z)); enzyme: Cardiolipin synthase (CRD1)
5. CL(14:1(9Z)/15:1(9Z)/15:1(9Z)/16:1(9Z)) => 1-MLCL(0:0/16:0/16:0/16:0); enzyme: Cld1p (N1P9W4)
6. 2-MLCL(16:0/16:0/16:0/0:0) => CL(14:1(9Z)/15:1(9Z)/15:1(9Z)/16:1(9Z)); enzyme: Taz1p (N1NWI7)

## Proteins
Probable 1-acyl-sn-glycerol-3-phosphate acyltransferase (SLC1, YDL052C, P33333); Glycerol-3-phosphate O-acyltransferase 1 (GPT1, YBL011W, P32784); Glycerol-3-phosphate O-acyltransferase 2 (GPT2, YKR067W, P36148); Lysophospholipid acyltransferase (ALE1, YOR175C, Q08548); CDP-diacylglycerol--glycerol-3-phosphate 3-phosphatidyltransferase (PGS1, YCL004W, P25578); Phosphatidate cytidylyltransferase (CDS1, YBR029C, P38221); Cardiolipin synthase (CRD1, YDL142C, Q07560); Lipase 5 (TGL5, YOR081C, Q12043); Lipase 4 (TGL4, YKR089C, P36165); Phosphatidylglycerophosphatase GEP4, mitochondrial (GEP4, YHR100C, P38812); Taz1p (N1NWI7); Cld1p (N1P9W4); Mitochondrial distribution and morphology protein 35 (MDM35, YKL053C-A, O60200); Mitochondrial distribution and morphology protein 10 (MDM10, YAL010C, P18409); Maintenance of mitochondrial morphology protein 1 (MMM1, YLL006W, P41800); Mitochondrial distribution and morphology protein 34 (MDM34, YGL219C, P53083); Phosphatidate cytidylyltransferase, mitochondrial (TAM41, YGR046W, P53230); Protein UPS1, mitochondrial (UPS1, YLR193C, Q05776); Lysophosphatidic acid:oleoyl-CoA acyltransferase 1 (LOA1, YPR139C, Q06508); Mitochondrial distribution and morphology protein 12 (MDM12, YOL009C, Q92328)

## Metabolites
Coenzyme A; Glycerol 3-phosphate; Pyrophosphate; LPA(16:0/0:0); Cytidine triphosphate; Palmityl-CoA; Dihydroxyacetone phosphate; Cytidine monophosphate; NADPH; NADP; hexadec-2-enoyl-CoA; palmitoyl-CoA; hydron; water; phosphate; PA(16:0/16:1(9Z)); CL(14:1(9Z)/15:1(9Z)/15:1(9Z)/16:1(9Z)); 1-MLCL(0:0/16:0/16:0/16:0); 2-MLCL(16:0/16:0/16:0/0:0); CDP-DG(14:1(9Z)/15:1(9Z)); CDP-DG(15:1(9Z)/16:1(9Z)); PA(14:1(9Z)/15:1(9Z)); PGP(16:0/16:0); PG(16:0/16:0); Glycerone phosphate

Pathway: Cardiolipin Biosynthesis CL(14:1(9Z)/15:1(9Z)/15:1(9Z)/16:1(9Z)) (PW010923)